Streptomycin biosynthesis in an organism or community that the file does not name
Subsystem of B theta (franciscozorrilla/Chalmers-iGEM2018), a genome-scale metabolic model of an organism or community that the file does not name. It holds 5 reactions.

1. dTTP:alpha-D-glucose-1-phosphate thymidylyltransferase, EC 2.7.7.24
   dTTP + D-Glucose 1-phosphate → Diphosphate + dTDP-glucose  (c_bth)

2. dTDPglucose 4,6-hydro-lyase, EC 4.2.1.46
   dTDP-glucose → H2O + 4,6-Dideoxy-4-oxo-dTDP-D-glucose  (c_bth)

3. dTDP-4-dehydro-6-deoxy-D-glucose 3,5-epimerase, EC 5.1.3.13
   4,6-Dideoxy-4-oxo-dTDP-D-glucose → dTDP-4-dehydro-6-deoxy-L-mannose  (c_bth)

4. dTDP-6-deoxy-L-mannose:NADP+ 4-oxidoreductase, EC 1.1.1.133
   Nicotinamide adenine dinucleotide phosphate + dTDP-6-deoxy-L-mannose → dTDP-4-dehydro-6-deoxy-L-mannose + H+ + Nicotinamide adenine dinucleotide phosphate - reduced  (c_bth)

5. 1D-myo-inositol-3-phosphate lyase (isomerizing), EC 5.5.1.4
   D-Glucose 6-phosphate → 1D-myo-Inositol 3-phosphate  (c_bth)